Lactobacillus plantarum strain P22 (Tjmoutinho/Lactobacillus): Peptidoglycan biosynthesis
Organism: Lactiplantibacillus plantarum
7 reactions and 5 genes.
The model file names no subsystems; reactions are grouped by the subsystem or pathway that their identifiers have in BiGG, VMH, KEGG or MetaCyc, so a group may be only a fragment of its pathway.

1. UDP-N-acetylmuramoyl-L-alanyl-D-glutamate:L-lysine gamma-ligase (ADP-forming), EC 6.3.2.7
   ATP + L-Lysine + UDP-N-acetylmuramoyl-L-alanyl-D-glutamate <-> ADP + Phosphate + H+ + UDP-N-acetylmuramoyl-L-alanyl-D-glutamyl-L-lysine  (cytosol)
   Genes: 1590_._325_._peg_._1266

2. Undecaprenyl-diphosphate phosphohydrolase, EC 3.6.1.27
   H2O + Bactoprenyl diphosphate -> Phosphate + 2 H+ + Undecaprenylphosphate  (cytosol)
   Genes: 1590_._325_._peg_._582

3. UDPMurAc(oyl-L-Ala-D-gamma-Glu-L-Lys-D-Ala-D-Ala):undecaprenyl-phosphate phospho-N-acetylmuramoyl-pentapeptide-transferase, EC 2.7.8.13
   Undecaprenylphosphate + UDPMurAc(oyl-L-Ala-D-gamma-Glu-L-Lys-D-Ala-D-Ala) <-> UMP + MurAc(oyl-L-Ala-D-gamma-Glu-L-Lys-D-Ala-D-Ala)-diphospho- undecaprenol  (cytosol)
   Genes: 1590_._325_._peg_._2219

4. UDP-N-acetylmuramoyl-L-alanyl-gamma-D-glutamyl-meso-2,6-diaminopimeloyl-D-alanyl-D-alanine:undecaprenyl-phosphate phospho-N-acetylmuramoyl-pentapeptide-transferase, EC 2.7.8.13
   Undecaprenylphosphate + UDP-N-acetylmuramoyl-L-alanyl-D-glutamyl-6-carboxy-L-lysyl-D-alanyl- D-alanine <-> UMP + Undecaprenyl-diphospho-N-acetylmuramoyl-L-alanyl-D-glutamyl-meso-2-6-diaminopimeloyl-D-alanyl-D-alanine  (cytosol)
   Genes: 1590_._325_._peg_._2219

5. UDP-N-acetyl-D-glucosamine:undecaprenyl-diphospho-N-acetylmuramoyl-L-alanyl-gamma-D-glutamyl-meso-2,6-diaminopimeloyl-D-alanyl-D-alanine 4-beta-N-acetylglucosaminlytransferase, EC 2.4.1.227
   UDP-N-acetylglucosamine + Undecaprenyl-diphospho-N-acetylmuramoyl-L-alanyl-D-glutamyl-meso-2-6-diaminopimeloyl-D-alanyl-D-alanine <-> UDP + Undecaprenyl-diphospho-N-acetylmuramoyl--N-acetylglucosamine-L-ala-D-glu-meso-2-6-diaminopimeloyl-D-ala-D-ala  (cytosol)
   Genes: 1590_._325_._peg_._2217

6. UDP-N-acetyl-D-glucosamine:N-acetyl-alpha-D-muramyl(oyl-L-Ala-gamma-D-Glu-L-Lys-D-Ala-D-Ala)-diphosphoundecaprenol 4-beta-N-acetylglucosaminlytransferase, EC 2.4.1.227
   UDP-N-acetylglucosamine + MurAc(oyl-L-Ala-D-gamma-Glu-L-Lys-D-Ala-D-Ala)-diphospho- undecaprenol <-> UDP + Undecaprenyl-diphospho-N-acetylmuramoyl-(N-acetylglucosamine)-L-alanyl-gamma-D-glutamyl-L-lysyl-D-alanyl-D-alanine  (cytosol)
   Genes: 1590_._325_._peg_._2217

7. Undecaprenyl-diphospho-N-acetylmuramoyl-(N-acetylglucosamine)-L-alanyl-gamma-D-glutamyl-L-lysyl-D-alanyl-D-alanine:ammonia ligase (ADP-forming), EC 6.3.5.-
   ATP + NH3 + Undecaprenyl-diphospho-N-acetylmuramoyl-(N-acetylglucosamine)-L-alanyl-gamma-D-glutamyl-L-lysyl-D-alanyl-D-alanine -> ADP + Phosphate + H+ + Undecaprenyl-diphospho-N-acetylmuramoyl-(N-acetylglucosamine)-L-alanyl-D-isoglutaminyl-L-lysyl-D-alanyl-D-alanine  (cytosol)
   Genes: 1590_._325_._peg_._1256